Galactose metabolism in Actinomyces israelii
Subsystem of 1659.4 (emmamglass/PATHGENN), a genome-scale metabolic model of Actinomyces israelii. It holds 19 reactions and 16 genes.
The model file names no subsystems; reactions are grouped by the subsystem or pathway that their identifiers have in BiGG, VMH, KEGG or MetaCyc, so a group may be only a fragment of its pathway.
Gene identifiers with a prefix, such as air:NCTC12972_01123, appear to be sequence matches in KEGG and can belong to other species.

1. Lactose galactohydrolase, EC 3.2.1.108
   beta-Lactose + H2O <-> beta D-Galactose + ALPHA-D-GLUCOSE  (cytosol)
   Genes: air:NCTC12972_01123 or hyz:AXW84_20265

2. Melibiose Galactohydrolase, EC 3.2.1.22
   Melibiose + H2O <-> alpha-D-Galactose + ALPHA-D-GLUCOSE  (cytosol)
   Genes: stro:STRMOE7_07355 or air:NCTC12972_01877

3. R06070, EC 3.2.1.-, 3.2.1.22
   Melitose + H2O <-> Sucrose + alpha-D-Galactose  (cytosol)
   Genes: stro:STRMOE7_07355 or air:NCTC12972_01877

4. Sucrose Alpha-Glucohydrolase, EC 3.2.1.10, 3.2.1.20, 3.2.1.26
   H2O + Sucrose <-> D-Fructose + ALPHA-D-GLUCOSE  (cytosol)
   Genes: asg:FB03_00225 or air:NCTC12972_00848

5. Stachyose Fructohydrolase, EC 3.2.1.26
   H2O + Stachyose <-> D-Fructose + Manninotriose  (cytosol)
   Genes: asg:FB03_00225 or air:NCTC12972_00848

6. Raffinose Fructohydrolase, EC 3.2.1.26
   H2O + Melitose <-> D-Fructose + Melibiose  (cytosol)
   Genes: asg:FB03_00225 or air:NCTC12972_00848

7. Manninotriose Galactohydrolase, EC 3.2.1.22
   Manninotriose + H2O <-> Galactose + Melibiose  (cytosol)
   Genes: stro:STRMOE7_07355 or air:NCTC12972_01877

8. Galactosylglycerol Galactohydrolase, EC 3.2.1.22
   Galactosylglycerol + H2O <-> Glycerol + Galactose  (cytosol)
   Genes: stro:STRMOE7_07355 or air:NCTC12972_01877

9. Melibiitol Galactohydrolase, EC 3.2.1.22
   Melibiitol + H2O <-> Sorbitol + Galactose  (cytosol)
   Genes: stro:STRMOE7_07355 or air:NCTC12972_01877

10. Epimelibiose Galactohydrolase, EC 3.2.1.22
   Epimelibiose + H2O <-> D-Mannose + Galactose  (cytosol)
   Genes: stro:STRMOE7_07355 or air:NCTC12972_01877

11. 3-O-Alpha-D-Galactosyl-1D-Myo-Inositol Galactohydrolase, EC 3.2.1.22
   Galactinol + H2O <-> L-Inositol + Galactose  (cytosol)
   Genes: stro:STRMOE7_07355 or air:NCTC12972_01877

12. ATP:D-galactose 1-phosphotransferase, EC 2.7.1.6
   ATP + Galactose <-> D-Galactose 1-phosphate + ADP + H+  (cytosol)
   Genes: air:NCTC12972_00342

13. UDPglucose:alpha-D-galactose-1-phosphate uridylyltransferase, EC 2.7.7.12
   UDP-glucose + D-Galactose 1-phosphate <-> UDP-galactose + Glucose-1-phosphate  (cytosol)
   Genes: mac:MA_3680

14. 4-epimerase, EC 5.1.3.2
   UDP-glucose <-> UDP-galactose  (cytosol)
   Genes: cai:Caci_0994 or mpo:Mpop_0774 or air:NCTC12972_00177 or myn:MyAD_23965 or taz:TREAZ_1406

15. R03634, EC 3.2.1.22
   Stachyose + H2O <-> Melitose + alpha-D-Galactose  (cytosol)
   Genes: stro:STRMOE7_07355 or air:NCTC12972_01877

16. CTP:D-Tagatose 6-phosphate 1-phosphotransferase, EC 2.7.1.11
   D-Tagatose 6-phosphate + CTP <-> D-Tagatose 1,6-biphosphate + H+ + CDP  (cytosol)
   Genes: air:NCTC12972_00306

17. ITP:D-Tagatose 6-phosphate 1-phosphotransferase, EC 2.7.1.11
   ITP + D-Tagatose 6-phosphate <-> H+ + IDP + D-Tagatose 1,6-biphosphate  (cytosol)
   Genes: air:NCTC12972_00306

18. UTP:D-Tagatose 6-phosphate 1-phosphotransferase, EC 2.7.1.11
   UTP + D-Tagatose 6-phosphate <-> UDP + H+ + D-Tagatose 1,6-biphosphate  (cytosol)
   Genes: air:NCTC12972_00306

19. ATP:D-tagatose-6-phosphate 1-phosphotransferase, EC 2.7.1.11, 2.7.1.144, 2.7.1.56
   ATP + D-Tagatose 6-phosphate <-> ADP + H+ + D-Tagatose 1,6-biphosphate  (cytosol)
   Genes: air:NCTC12972_00306 or ahw:NCTC11636_00356 or air:NCTC12972_00842

Genes: air:NCTC12972_01123, hyz:AXW84_20265, cai:Caci_0994, mpo:Mpop_0774, air:NCTC12972_00177, myn:MyAD_23965, taz:TREAZ_1406, air:NCTC12972_00306, ahw:NCTC11636_00356, air:NCTC12972_00842, stro:STRMOE7_07355, air:NCTC12972_01877, asg:FB03_00225, air:NCTC12972_00848, air:NCTC12972_00342, mac:MA_3680